Glycine, serine, alanine, and threonine metabolism in Escherichia coli DEC3A
Subsystem of AGORA2 Escherichia coli DEC3A, a genome-scale metabolic model of Escherichia coli DEC3A, version 2.01. It holds 21 reactions and 32 genes.

1. aspartate kinase, irreversible
   L-aspartate + ATP => 4-Phospho-L-aspartate + ADP  (cytosol)
   Genes: 868143.3.4859.peg or 868143.3.4911.peg or 868143.3.5297.peg

2. aspartate-semialdehyde dehydrogenase, EC 1.2.1.11
   L-Aspartate 4-semialdehyde + NADP+ + phosphate <=> 4-Phospho-L-aspartate + H+ + NADPH  (cytosol)
   Genes: 868143.3.4305_2.peg

3. choline dehydrogenase, EC 1.1.1.-, 1.1.1.1
   Choline + NAD+ => betaine aldehyde + H+ + NADH  (cytosol)
   Genes: BD49_RS23510 or (BD49_RS04490 or BD49_RS16960 or BD49_RS23415 or BD49_RS01585 or BD49_RS22420)

4. betaine-aldehyde dehydrogenase, EC 1.2.1.8
   betaine aldehyde + H2O + NAD+ => glycine betaine + 2 H+ + NADH  (cytosol)
   Genes: BD49_RS23505

5. betaine-aldehyde dehydrogenase, EC 1.2.1.8
   betaine aldehyde + H2O + NADP+ => glycine betaine + 2 H+ + NADPH  (cytosol)
   Genes: BD49_RS23505

6. homoserine dehydrogenase (NADH), EC 1.1.1.3
   L-homoserine + NAD+ <=> L-Aspartate 4-semialdehyde + H+ + NADH  (cytosol)
   Genes: 868143.3.4859_1.peg or 868143.3.5297_1.peg

7. homoserine dehydrogenase (NADPH), EC 1.1.1.3
   L-homoserine + NADP+ <=> L-Aspartate 4-semialdehyde + H+ + NADPH  (cytosol)
   Genes: 868143.3.4859.peg or 868143.3.5297.peg

8. homoserine kinase, EC 2.7.1.39
   ATP + L-homoserine => ADP + H+ + O-phosphonato-L-homoserine(2-)  (cytosol)
   Genes: 868143.3.5298_6.peg

9. Threonine Synthase, EC 4.2.3.1
   H2O + O-phosphonato-L-homoserine(2-) => phosphate + L-threonine  (cytosol)
   Genes: 868143.3.5299.peg

10. Threonine aldolase
   L-threonine => Acetaldehyde + Glycine  (cytosol)
   Genes: 868143.3.1006.peg

11. glycine-cleavage complex, EC 1.4.4.2
   Glycine + H+ + Lipoylprotein => S-Aminomethyldihydrolipoylprotein + CO2  (cytosol)
   Genes: BD49_RS08145

12. glycine cleavage complex, EC 2.1.2.10
   S-Aminomethyldihydrolipoylprotein + 5,6,7,8-Tetrahydrofolate => Dihydrolipolprotein + 5,10-Methylenetetrahydrofolate + Ammonium  (cytosol)
   Genes: (BD49_RS08140 and BD49_RS08135) or (WP_001028610.1 or BD49_RS09915)

13. glycine-cleavage complex, EC 1.8.1.4
   Dihydrolipolprotein + NAD+ => H+ + Lipoylprotein + NADH  (cytosol)
   Genes: BD49_RS00430 or (BD49_RS08140 and BD49_RS08145) or unknown genes and BD49_RS08140)

14. Glycine Hydroxymethyltransferase, Reversible, EC 2.1.2.1
   L-serine + 5,6,7,8-Tetrahydrofolate <=> Glycine + H2O + 5,10-Methylenetetrahydrofolate  (cytosol)
   Genes: 868143.3.3401.peg

15. glycine C-acetyltransferase, EC 2.3.1.29
   Acetyl-CoA + Glycine <=> L-2-amino-3-oxobutanoic acid + CoA  (cytosol)
   Genes: 868143.3.4544_4.peg

16. L-threonine dehydrogenase, EC 1.1.1.103
   NAD+ + L-threonine => L-2-amino-3-oxobutanoic acid + H+ + NADH  (cytosol)
   Genes: 868143.3.4543.peg

17. L-Threonine Deaminase, EC 4.3.1.19
   L-threonine => 2-Oxobutanoate + Ammonium  (cytosol)
   Genes: 868143.3.3969_2.peg or 868143.3.82_3.peg

18. O-carbamoyl-L-serine ammonia-lyase (decarboxylating; pyruvate-forming)
   H2O + H+ + O-Carbamoyl-L-serine <=> CO2 + 2 Ammonium + Pyruvate  (cytosol)
   Genes: WP_000626399.1

19. Phosphoserine Transaminase, EC 2.6.1.52
   3-phosphonatooxypyruvate(3-) + L-glutamate => 2-Oxoglutarate + O-Phospho-L-serine  (cytosol)
   Genes: 868143.3.1043_2.peg

20. Phosphoserine Phosphatase (L-Serine), EC 3.1.3.3
   H2O + O-Phospho-L-serine => phosphate + L-serine  (cytosol)
   Genes: 868143.3.5281_4.peg

21. d_Serine deaminase, EC 4.3.1.18
   D-serine => Ammonium + Pyruvate  (cytosol)
   Genes: WP_000426437.1 or BD49_RS10525

Genes: 868143.3.4305_2.peg, 868143.3.4859.peg, 868143.3.4911.peg, 868143.3.5297.peg, BD49_RS23505, BD49_RS23510, BD49_RS04490, BD49_RS16960, BD49_RS23415, BD49_RS01585, BD49_RS22420, BD49_RS08145, BD49_RS08140, BD49_RS08135, WP_001028610.1, BD49_RS09915, BD49_RS00430, 868143.3.3401.peg, 868143.3.4544_4.peg, 868143.3.4859_1.peg, 868143.3.5297_1.peg, 868143.3.5298_6.peg, WP_000626399.1, 868143.3.1043_2.peg, 868143.3.5281_4.peg, WP_000426437.1, BD49_RS10525, 868143.3.1006.peg, 868143.3.4543.peg, 868143.3.3969_2.peg, 868143.3.82_3.peg, 868143.3.5299.peg